Exchange and demand reactions in Pseudomonas putida PA14H7
Subsystem of EMBL GEMs Pseudomonas putida PA14H7, a genome-scale metabolic model of Pseudomonas putida PA14H7. It holds 174 reactions.

Boundary reactions, extracellular space, both ways: D-Glucose; H2O; H+; 2-Phosphoglycolate; 3,4-Dihydroxybenzoate; L-Leucine; 3 Hydroxyphenylacetic acid; 3-Methylbutanoic acid; 3-Oxoadipate; L-alanine-D-glutamate-meso-2,6-diaminoheptanedioate; 4-Hydroxybenzoate; L-Alanine; Chloride; L-Arabinose; 4-Aminobutanoate; Acetoacetate; Acetaldehyde; N-Acetyl-D-glucosamine; Acetate; Choline; Cis-Aconitate; Phosphate; Adenosine; Inosine; Ammonium; Adenine; 2-Oxoglutarate; L-Malate; L-Asparagine; D-Alanine; L-Glutamine; Glycine; L-Serine; L-Arginine; Allantoin; Maltose; D Arabinose; Fe3+; L-Lysine; Ornithine; L-Aspartate; L-Phenylalanine; Arsenite; Arsenate; Potassium; L-Proline; Beta-Alanine; Methanol; Butanesulfonate; Butanesulfonate; Butyrate (n-C4:0); Benzoate; Calcium; 1,5-Diaminopentane; Choline sulfate; Citrate; Magnesium; Mn2+; Co2+; Zinc; Succinate; Formate; Cold adapted KDO(2)-lipid (A); Oxalate; CO2; Core oligosaccharide lipid A; Cytosine; Cu2+; Cu+; O2; L-Glutamate; Deoxyadenosine; Decanoate (n-C10:0); Dodecanoate (n-C12:0); D-Lactate; D-Serine; Phosphoethanolamine KDO(2)-lipid (A); D-Galacturonate; Hexadecanoate (n-C16:0); Hexadecenoate (n-C16:1); Octadecanoate (n-C18:0); Octadecenoate (n-C18:1); Tetradecanoate (n-C14:0); Ethanolamine; Ethanesulfonate; Ethanesulfonate; Ethanol; H2; Fe2+; Enterochelin; Fe-enterobactin; D-Fructose; Fumarate; Sn-Glycero-3-phosphoethanolamine; D-Galactose; D-Gluconate; D-Glucuronate; Glycerol 3-phosphate; D-Glyceraldehyde; Glycine betaine; Glycerol; Guanosine; Guanine; Hydrogen sulfide; Hexanesulfonate; L-Histidine; 4-Hydroxyphenylacetate; 3-(3-hydroxy-phenyl)propionate; Hypoxanthine; Taurine; Isobutyrate; Isocitrate; L-Isoleucine; Isethionic acid; Isethionate; Lactose; L-Lactate; Maltoheptaose; D-Mannose 6-phosphate; Melibiose; L-Methionine; Molybdate; Methanesulfonate; Nitrous oxide; NMN; Nitrite; N Ribosylnicotinamide C11H15N2O5; Nitrate; Nitric oxide; Uridine; Oxaloacetate; Undecaprenyl diphosphate galactose-rhamnose-mannose-abequose-acetyl; Octanoate (n-C8:0); Orotate; Phenylacetic acid; Propionate (n-C3:0); 1-Propanol; L-Prolinylglycine; Putrescine; Pyruvate; Quinate; Sulfate; Urate; L-Tryptophan; L-Tyrosine; L-Valine; Raffinose; Spermidine; Urea; D-Ribose.

Boundary reactions, extracellular space, both ways: Salmochelin-S4-Fe-III; Salmochelin-S4; D-Sorbitol; Shikimate; Sulfite; Sulfur; Sucrose; Sulfoacetate; Sulfoacetate; D-tartrate; Toluene; Trehalose; Thiosulfate; Tetradecenoate (n-C14:1); Uracil; Xanthine; Xanthosine.

Boundary reactions, cytosol, leaves the system: 2-Octaprenyl-6-hydroxyphenol; 4-Hydroxy-benzyl alcohol; 5'-deoxyribose; Bis-molybdopterin guanine dinucleotide; Heme O; Lipoate (protein bound); Siroheme.